Pentose phosphate pathway in Nocardiopsis alba (strain ATCC BAA-2165 / BE74)
Subsystem of Path2Models BMID000000142465, a genome-scale metabolic model of Nocardiopsis alba (strain ATCC BAA-2165 / BE74). It holds 22 reactions and 22 genes.
The model assigns no subsystems; reactions are grouped by the KEGG pathway of their KEGG reaction, so a group may be only a fragment of its pathway. Arrows are two-way because the pipeline did not curate directions.

reaction | equation | compartment | EC | gene rule | PMID
MNXR2184_i: D-fructose-1,6-bisphosphate D-glyceraldehyde-3-phosphate-lyase (glycerone-phosphate-forming) | D-fructofuranose 1,6-bisphosphate(4-) <=> D-glyceraldehyde 3-phosphate + glycerone phosphate | intracellular | 4.1.2.13 | B005_2229 | -
MNXR1488_i: 2-dehydro-3-deoxy-D-gluconate-6-phosphate D-glyceraldehyde-3-phosphate-lyase | pyruvate + D-glyceraldehyde 3-phosphate <=> 2-dehydro-3-deoxy-6-phosphonato-D-gluconate(3-) | intracellular | 4.1.2.-, 4.1.2.14 | B005_2134 | -
MNXR1485_i: ATP:2-dehydro-3-deoxy-D-gluconate 6-phosphotransferase | H(+) + 2-dehydro-3-deoxy-6-phosphonato-D-gluconate(3-) + ADP <=> ATP + 2-dehydro-3-deoxy-D-gluconate | intracellular | 2.7.1.45 | B005_5105 | -
MNXR1874_i: 6-Phospho-D-gluconate hydro-lyase(2-dehydro-3-deoxy-6-phospho-D-gluconate-forming) | H2O + 2-dehydro-3-deoxy-6-phosphonato-D-gluconate(3-) <=> 6-phosphonatooxy-D-gluconate | intracellular | 4.2.1.12 | B005_2133 | -
MNXR2793_i: 6-phospho-D-gluconate:NADP+ 2-oxidoreductase (decarboxylating) | CO(2) + D-ribulose 5-phosphate(2-) + NADPH <=> 6-phosphonatooxy-D-gluconate + NADP(+) | intracellular | 1.1.1.-, 1.1.1.44 | B005_1964 | -
MNXR4190_i: 6-Phospho-D-glucono-1,5-lactone lactonohydrolase | H2O + 6-O-phosphono-D-glucono-1,5-lactone <=> H(+) + 6-phosphonatooxy-D-gluconate | intracellular | 3.1.1.31 | B005_5524 | -
MNXR2794_i: ATP:D-Gluconate 6-phosphotransferase | H(+) + 6-phosphonatooxy-D-gluconate + ADP <=> ATP + D-gluconate | intracellular | 2.7.1.12 | B005_0792 | -
MNXR2456_i: D-glucose-6-phosphate:NADP+ 1-oxidoreductase | H(+) + 6-O-phosphono-D-glucono-1,5-lactone + NADPH <=> NADP(+) + beta-D-glucose 6-phosphate(2-) | intracellular | 1.1.1.49 | B005_1376 or B005_2132 or B005_5522 | -
MNXR6501_i: alpha-D-Glucose 6-phosphate ketol-isomerase | alpha-D-glucose 6-phosphate(2-) <=> beta-D-glucose 6-phosphate(2-) | intracellular | 5.1.3.15, 5.3.1.9 | B005_5260 | -
MNXR1794_i: 2-deoxy-D-ribose-5-phosphate acetaldehyde-lyase (D-glyceraldehyde-3-phosphate-forming) | D-glyceraldehyde 3-phosphate + acetaldehyde <=> 2-deoxy-D-ribofuranose 5-phosphate(2-) | intracellular | 4.1.2.4 | B005_0206 | -
MNXR34453_i: R02750 | H(+) + 2-deoxy-D-ribofuranose 5-phosphate(2-) + ADP <=> ATP + Deoxyribose | intracellular | 2.7.1.15 | B005_1313 | -
MNXR56324_i: Sedoheptulose-7-phosphate:D-glyceraldehyde-3-phosphate glycolaldehyde transferase | sedoheptulose 7-phosphate(2-) + D-glyceraldehyde 3-phosphate <=> D-xylulose 5-phosphate(2-) + D-ribose 5-phosphate | intracellular | 2.2.1.1 | B005_1172 or B005_1173 or B005_5520 | -
MNXR55861_i: ATP:D-ribose-5-phosphate diphosphotransferase | H(+) + AMP + 5-phosphoribosyl diphosphate <=> ATP + D-ribose 5-phosphate | intracellular | 2.7.6.1 | B005_1153 | -
MNXR57089_i: ATP:D-ribose 5-phosphotransferase | H(+) + ADP + D-ribose 5-phosphate <=> ATP + beta-D-ribose | intracellular | 2.7.1.15 | B005_1313 | -
MNXR55894_i: D-ribose-5-phosphate aldose-ketose-isomerase | D-ribulose 5-phosphate(2-) <=> D-ribose 5-phosphate | intracellular | 5.3.1.20, 5.3.1.6 | B005_0515 | -
MNXR4653_i: D-Ribulose-5-phosphate 3-epimerase | D-xylulose 5-phosphate(2-) <=> D-ribulose 5-phosphate(2-) | intracellular | 5.1.3.1 | B005_3761 | -
MNXR35646_i: D-Fructose 6-phosphate:D-glyceraldehyde-3-phosphate glycolaldehyde transferase | D-xylulose 5-phosphate(2-) + D-erythrose 4-phosphate(2-) <=> D-glyceraldehyde 3-phosphate + beta-D-fructofuranose 6-phosphate(2-) | intracellular | 2.2.1.1 | B005_1172 or B005_1173 or B005_5520 | -
MNXR35645_i: sedoheptulose-7-phosphate:D-glyceraldehyde-3-phosphate glyceronetransferase | D-erythrose 4-phosphate(2-) + beta-D-fructofuranose 6-phosphate(2-) <=> sedoheptulose 7-phosphate(2-) + D-glyceraldehyde 3-phosphate | intracellular | 2.2.1.2 | B005_5521 | -
MNXR39694_i: ATP:D-fructose-6-phosphate 1-phosphotransferase | H(+) + D-fructofuranose 1,6-bisphosphate(4-) + ADP <=> ATP + beta-D-fructofuranose 6-phosphate(2-) | intracellular | 2.7.1.11 | B005_0080 or B005_2914 | -
MNXR39683_i: D-Fructose-1,6-bisphosphate 1-phosphohydrolase | H2O + D-fructofuranose 1,6-bisphosphate(4-) <=> beta-D-fructofuranose 6-phosphate(2-) + phosphate | intracellular | 3.1.3.11 | B005_2914 or B005_0080 | -
MNXR35757_i: alpha-D-Glucose 6-phosphate ketol-isomerase | beta-D-fructofuranose 6-phosphate(2-) <=> alpha-D-glucose 6-phosphate(2-) | intracellular | 5.3.1.9 | B005_5260 | -
MNXR39702_i: ADP:D-fructose-6-phosphate 1-phosphotransferase | H(+) + AMP + D-fructofuranose 1,6-bisphosphate(4-) <=> ADP + beta-D-fructofuranose 6-phosphate(2-) | intracellular | 2.7.1.146 | B005_0080 or B005_2914 | -